AGORA2 Escherichia coli O111 H str 11128: Aminosugar metabolism
Organism: Escherichia coli O111 H str 11128
13 reactions and 12 genes.

reaction | equation | compartment | EC | gene rule | PMID
ACNML: N-Acetylneuraminate lyase | N-acetylneuraminate → N-acetyl-D-mannosamine + Pyruvate | cytosol | 4.1.3.3 | ECO111_RS21140 | -
AMANK: N-Acetyl-D-Mannosamine Kinase | N-acetyl-D-mannosamine + ATP → N-acetyl-D-mannosamine 6-phosphate(2-) + ADP + H+ | cytosol | 2.7.1.60 | ECO111_RS21125 | -
AMANAPEr: N-acetylmannosamine 6-phosphate epimerase | N-acetyl-D-mannosamine 6-phosphate(2-) ⇌ N-acetyl-D-glucosamine 6-phosphate(2-) | cytosol | 5.1.3.9 | ECO111_RS21130 | -
AGDC: N-Acetylglucosamine-6-Phosphate Deacetylase | N-acetyl-D-glucosamine 6-phosphate(2-) + H2O → Acetate + D-Glucosamine 6-phosphate | cytosol | 3.5.1.25 | ECO111_RS03635 | -
G6PDA: Glucosamine-6-Phosphate Deaminase | D-Glucosamine 6-phosphate + H2O → D-Fructose 6-phosphate + Ammonium | cytosol | 3.5.99.6 | ECO111_RS03640 | -
GF6PTA: Glutamine-Fructose-6-Phosphate Transaminase | D-Fructose 6-phosphate + L-glutamine → D-Glucosamine 6-phosphate + L-glutamate | cytosol | 2.6.1.16 | 585396.4.4724.peg | -
UAG2EMA: UDP-N-acetyl-D-glucosamine 2-epimerase (Hydrolysis) | H2O + UDP-N-acetyl-alpha-D-glucosamine(2-) ⇌ N-acetyl-D-mannosamine + H+ + UDP | cytosol | 3.2.1.183, 5.1.3.14, 5.1.3.7 | ECO111_RS24145 | -
UAGDP: UDP-N-Acetylglucosamine Diphosphorylase | N-Acetyl-D-glucosamine 1-phosphate + H+ + UTP → Diphosphate + UDP-N-acetyl-alpha-D-glucosamine(2-) | cytosol | 2.7.7.23 | 585396.4.4725_5_4.peg | -
UAG2E: UDP-N-acetylglucosamine 2-epimerase | UDP-N-acetyl-alpha-D-glucosamine(2-) ⇌ UDP-N-acetyl-D-mannosamine | cytosol | 5.1.3.14 | ECO111_RS24145 | -
UACMAMO: UDP-N-acetyl-D-mannosamine oxidoreductase | H2O + 2 NAD+ + UDP-N-acetyl-D-mannosamine → 3 H+ + 2 NADH + UDP-N-acetyl-D-mannosaminouronate | cytosol | 1.1.1.336 | ECO111_RS24150 | -
UAG4E: UDP-N-Acetylglucosamine 4-Epimerase | UDP-N-acetyl-alpha-D-glucosamine(2-) ⇌ UDP-N-acetyl-D-galactosamine(2-) | cytosol | 5.1.3.7 | ECO111_RS04060 or ECO111_RS04060 | -
UAGAAT: UDP-N-acetylglucosamine acyltransferase | (R)-3-Hydroxytetradecanoyl-[acyl-carrier protein] + UDP-N-acetyl-alpha-D-glucosamine(2-) ⇌ acyl carrier protein + UDP-3-O-(3-hydroxytetradecanoyl)-N-acetylglucosamine | cytosol | 2.3.1.129 | ECO111_RS00930 | -
UAGCVT_r: UDP-N-acetylglucosamine 1-carboxyvinyltransferase (EC 2.5.1.7) | Phosphoenolpyruvate + UDP-N-acetyl-alpha-D-glucosamine(2-) ⇌ phosphate + UDP-N-acetyl-3-O-(1-carboxyvinyl)-D-glucosamine | cytosol | 2.5.1.7 | ECO111_RS20990 | -